palmitoleate biosynthesis I (from (5Z)-dodec-5-enoate) in an organism or community that the file does not name
Subsystem of ER (cumbof/muODE), a genome-scale metabolic model of an organism or community that the file does not name. It holds 81 reactions and 6 genes.

- H+ + NADH + (2E)-Dodecenoyl-[acp] → NAD + Dodecanoyl-ACP in the cytosol. Dodecanoyl-[acyl-carrier protein]:malonyl-CoA C-acyltransferase(decarboxylating, oxoacyl- and enoyl-reducing) (EC 1.3.1.9), encoded by CP001107_1_2789. KEGG R04724; MetaNetX MNXR109080.
- H+ + Dodecanoyl-ACP + Malonyl-acyl-carrierprotein- → CO2 + 3-oxotetradecanoyl-acp + ACP in the cytosol. dodecanoyl-[acyl-carrier-protein]:malonyl-[acyl-carrier-protein] C-acyltransferase (decarboxylating) (EC 2.3.1.179, 2.3.1.41), encoded by CP001107_1_2783 or CP001107_1_2786 or CP001107_1_2787. KEGG R04726; MetaNetX MNXR109082.
- NADP + HMA ⇌ H+ + NADPH + 3-oxotetradecanoyl-acp in the cytosol. (3R)-3-Hydroxytetradecanoyl-[acyl-carrier-protein]:NADP+ oxidoreductase (EC 1.1.1.100), encoded by CP001107_1_2787. KEGG R04566; MetaNetX MNXR94944.
- H2O + Dodecanoyl-ACP → H+ + ACP + ddca in the cytosol. Dodecanoyl-[acyl-carrier-protein] hydrolase (EC 3.1.2.21), encoded by CP001107_1_2631 or CP001107_1_528. KEGG R04014; MetaNetX MNXR108591.
- (R)-3-Hydroxybutanoyl-[acyl-carrier protein] → H2O + But-2-enoyl-[acyl-carrier protein] in the cytosol. (3R)-3-Hydroxybutanoyl-[acyl-carrier-protein] hydro-lyase (EC 4.2.1.59), no gene assigned. KEGG R04428; MetaNetX MNXR94886.
- H+ + NADH + But-2-enoyl-[acyl-carrier protein] → NAD + Butyryl-ACP in the cytosol. Butyryl-[acyl-carrier protein]:malonyl-CoA C-acyltransferase(decarboxylating, oxoacyl- and enoyl-reducing) (EC 1.3.1.9), encoded by CP001107_1_2789. KEGG R04429; MetaNetX MNXR108883.
- H+ + Butyryl-ACP + Malonyl-acyl-carrierprotein- → CO2 + 3-Oxohexanoyl-[acp] + ACP in the cytosol. butyryl-[acyl-carrier protein]:malonyl-[acyl-carrier-protein] C-acyltransferase (decarboxylating) (EC 2.3.1.179, 2.3.1.41), encoded by CP001107_1_2783 or CP001107_1_2786 or CP001107_1_2787. KEGG R04952; MetaNetX MNXR109245.
- NADP + D-3-Hydroxyhexanoyl-[acp] ⇌ H+ + NADPH + 3-Oxohexanoyl-[acp] in the cytosol. (3R)-3-Hydroxyhexanoyl-[acyl-carrier-protein]:NADP+ oxidoreductase (EC 1.1.1.100), encoded by CP001107_1_2787. KEGG R04953; MetaNetX MNXR94952.
- (R)-3-Hydroxyacyl-[acyl-carrier protein] ⇌ H2O + But-2-enoyl-[acyl-carrier protein] in the cytosol. 3-hydroxyacyl-[acyl-carrier-protein] dehydratase (n-C4:0) (EC 4.2.1.59), no gene assigned.
- D-3-Hydroxyhexanoyl-[acp] ⇌ H2O + (2E)-Hexenoyl-[acp] in the cytosol. (3R)-3-Hydroxybutanoyl-[acyl-carrier-protein] hydro-lyase (EC 2.3.1.85, 2.3.1.86), encoded by CP001107_1_2787. KEGG R04954; MetaNetX MNXR94887.
- H+ + NADH + (2E)-Hexenoyl-[acp] → NAD + Hexanoyl-ACP in the cytosol. Hexanoyl-[acyl-carrier protein]:malonyl-CoA C-acyltransferase(decarboxylating, oxoacyl- and enoyl-reducing) (EC 1.3.1.9), encoded by CP001107_1_2789. KEGG R04955; MetaNetX MNXR109246.
- H+ + Hexanoyl-ACP + Malonyl-acyl-carrierprotein- → CO2 + 3-oxooctanoyl-acp + ACP in the cytosol. hexanoyl-[acyl-carrier protein]:malonyl-[acyl-carrier-protein] C-acyltransferase (decarboxylating) (EC 2.3.1.179, 2.3.1.41), encoded by CP001107_1_2783 or CP001107_1_2786 or CP001107_1_2787. KEGG R04957; MetaNetX MNXR109248.
- NADP + (R)-3-Hydroxyoctanoyl-[acyl-carrier protein] ⇌ H+ + NADPH + 3-oxooctanoyl-acp in the cytosol. (3R)-3-Hydroxyoctanoyl-[acyl-carrier-protein]:NADP+ oxidoreductase (EC 1.1.1.100), encoded by CP001107_1_2787. KEGG R04536; MetaNetX MNXR94953.
- R-3-hydroxypalmitoyl-acyl-carrierprotein- ⇌ H2O + (2E)-Hexadecenoyl-[acp] in the cytosol. (3R)-3-Hydroxypalmitoyl-[acyl-carrier-protein] hydro-lyase (EC 2.3.1.85, 2.3.1.86), encoded by CP001107_1_2787. KEGG R04544; MetaNetX MNXR94881.
- H+ + NADH + (2E)-Hexadecenoyl-[acp] → NAD + hexadecanoyl-acp in the cytosol. Hexadecanoyl-[acyl-carrier protein]:malonyl-CoA C-acyltransferase(decarboxylating, oxoacyl- and enoyl-reducing) (EC 1.3.1.9), encoded by CP001107_1_2789. KEGG R04969; MetaNetX MNXR109258.
- H+ + NADH + (2E)-Hexadecenoyl-[acp] → NAD + Palmitoyl-ACP in the cytosol. trans hexadecenoyl-[acp] reductase (EC 1.3.1.9), encoded by CP001107_1_2789.
- H+ + Malonyl-acyl-carrierprotein- + Palmitoyl-ACP → CO2 + ACP + 3-Oxooctadecanoyl-[acyl-carrier protein] in the cytosol. 3-oxoacyl-[acyl-carrier-protein] synthase (n-C18:0) (EC 2.3.1.179, 2.3.1.41), encoded by CP001107_1_2786.
- H+ + NADPH + 3-Oxooctadecanoyl-[acyl-carrier protein] ⇌ NADP + R-3-Hydroxyoctadecanoyl-acyl-carrierprotein- in the cytosol. 3-oxoacyl-[acyl-carrier-protein] reductase (n-C18:0) (EC 1.1.1.100), encoded by CP001107_1_2787.
- R-3-Hydroxyoctadecanoyl-acyl-carrierprotein- → H2O + trans-octadec-2-enoyl-[acyl-carrier protein] in the cytosol. 3-hydroxyacyl-[acyl-carrier-protein] dehydratase (n-C18:0) (EC 4.2.1.59), no gene assigned. KEGG R07764; MetaNetX MNXR94883.
- (R)-3-Hydroxyoctanoyl-[acyl-carrier protein] → H2O + (2E)-Octenoyl-[acp] in the cytosol. (3R)-3-Hydroxybutanoyl-[acyl-carrier-protein] hydro-lyase (EC 2.3.1.85, 2.3.1.86), encoded by CP001107_1_2787. KEGG R04537; MetaNetX MNXR94888.
- H+ + NADH + (2E)-Octenoyl-[acp] → NAD + Octanoyl-ACP in the cytosol. Octanoyl-[acyl-carrier protein]:malonyl-CoA C-acyltransferase(decarboxylating, oxoacyl- and enoyl-reducing) (EC 1.3.1.9), encoded by CP001107_1_2789. KEGG R04958; MetaNetX MNXR109249.
- H+ + Octanoyl-ACP + Malonyl-acyl-carrierprotein- → CO2 + 3-oxodecanoyl-acp + ACP in the cytosol. Octanoyl-[acyl-carrier protein]:malonyl-[acyl-carrier-protein] C-acyltransferase (decarboxylating) (EC 2.3.1.179, 2.3.1.41), encoded by CP001107_1_2783 or CP001107_1_2786 or CP001107_1_2787. KEGG R04960; MetaNetX MNXR109251.
- H+ + NADPH + 3-oxodecanoyl-acp → NADP + (R)-3-Hydroxydecanoyl-[acyl-carrier protein] in the cytosol. (3R)-3-Hydroxydecanoyl-[acyl-carrier-protein]:NADP+ oxidoreductase (EC 1.1.1.100), encoded by CP001107_1_2787. KEGG R04534; MetaNetX MNXR94941.
- (R)-3-Hydroxydecanoyl-[acyl-carrier protein] ⇌ H2O + (2E)-Decenoyl-[acp] in the cytosol. (3R)-3-Hydroxybutanoyl-[acyl-carrier-protein] hydro-lyase (EC 2.3.1.85, 2.3.1.86), encoded by CP001107_1_2787. KEGG R04535; MetaNetX MNXR94876.
- H+ + NADH + (2E)-Decenoyl-[acp] → NAD + Decanoyl-ACP in the cytosol. Decanoyl-[acyl-carrier protein]:malonyl-CoA C-acyltransferase(decarboxylating, oxoacyl- and enoyl-reducing) (EC 1.3.1.9), encoded by CP001107_1_2789. KEGG R04961; MetaNetX MNXR109252.
- H+ + Decanoyl-ACP + Malonyl-acyl-carrierprotein- → CO2 + 3-oxododecanoyl-acp + ACP in the cytosol. Decanoyl-[acyl-carrier protein]:malonyl-[acyl-carrier-protein] C-acyltransferase (decarboxylating) (EC 2.3.1.179, 2.3.1.41), encoded by CP001107_1_2783 or CP001107_1_2786 or CP001107_1_2787. KEGG R04963; MetaNetX MNXR109254.
- NADP + D-3-Hydroxydodecanoyl-[acp] ⇌ H+ + NADPH + 3-oxododecanoyl-acp in the cytosol. (3R)-3-Hydroxydodecanoyl-[acyl-carrier-protein]:NADP+ oxidoreductase (EC 1.1.1.100), encoded by CP001107_1_2787. KEGG R04964; MetaNetX MNXR94942.
- H2O + Decanoyl-ACP → H+ + ACP + Decanoate in the cytosol. fatty-acyl-ACP hydrolase (EC 3.1.2.14), no gene assigned. KEGG R08158; MetaNetX MNXR111735.
- H2O + Octanoyl-ACP → H+ + ACP + octanoate in the cytosol. fatty-acyl-ACP hydrolase (EC 3.1.2.14), no gene assigned. KEGG R08157; MetaNetX MNXR111734.
- HMA ⇌ H2O + (2E)-Tetradecenoyl-[acp] in the cytosol. (3R)-3-Hydroxypalmitoyl-[acyl-carrier-protein] hydro-lyase (EC 2.3.1.85, 2.3.1.86), encoded by CP001107_1_2787. KEGG R04568; MetaNetX MNXR94879.
- H+ + NADH + (2E)-Tetradecenoyl-[acp] → NAD + Myristoyl-ACP in the cytosol. Tetradecanoyl-[acyl-carrier protein]:malonyl-CoA C-acyltransferase(decarboxylating, oxoacyl- and enoyl-reducing) (EC 1.3.1.9), encoded by CP001107_1_2789. KEGG R04966; MetaNetX MNXR109255.
- H+ + Myristoyl-ACP + Malonyl-acyl-carrierprotein- → CO2 + 3-oxohexadecanoyl-acp + ACP in the cytosol. Tetradecanoyl-[acyl-carrier protein]:malonyl-[acyl-carrier-protein] C-acyltransferase (decarboxylating) (EC 2.3.1.179, 2.3.1.41), encoded by CP001107_1_2783 or CP001107_1_2786 or CP001107_1_2787. KEGG R04968; MetaNetX MNXR109257.
- NADP + R-3-hydroxypalmitoyl-acyl-carrierprotein- ⇌ H+ + NADPH + 3-oxohexadecanoyl-acp in the cytosol. (3R)-3-Hydroxypalmitoyl-[acyl-carrier-protein]:NADP+ oxidoreductase (EC 1.1.1.100), encoded by CP001107_1_2787. KEGG R04543; MetaNetX MNXR94946.
- H2O + Myristoyl-ACP → H+ + ACP + Myristic acid in the cytosol. fatty-acyl-ACP hydrolase (EC 3.1.2.14), no gene assigned. KEGG R08159; MetaNetX MNXR111736.
- NADP + (R)-3-Hydroxybutanoyl-[acyl-carrier protein] ⇌ H+ + NADPH + Acetoacetyl-ACP in the cytosol. (3R)-3-Hydroxybutanoyl-[acyl-carrier protein]:NADP+ oxidoreductase (EC 1.1.1.100), encoded by CP001107_1_2787. KEGG R04533; MetaNetX MNXR94951.
- H+ + Malonyl-acyl-carrierprotein- + Acetyl-ACP → CO2 + Acetoacetyl-ACP + ACP in the cytosol. Acyl-[acyl-carrier-protein]:malonyl-[acyl-carrier-protein] C-acyltransferase (decarboxylating) (EC 2.3.1.179, 2.3.1.41), encoded by CP001107_1_2783 or CP001107_1_2786 or CP001107_1_2787. KEGG R04355; MetaNetX MNXR100912.
- H+ + NADPH + 4-methyl-3-oxo-hexanoyl-ACP ⇌ NADP + 4-methyl-3-hydroxy-hexanoyl-ACP in the cytosol. 4-methyl-3-oxo-hexanoyl-ACP:NADP+ oxidoreductase (EC 1.1.1.100), encoded by CP001107_1_2787.
- H+ + NADPH + 6-methyl-3-oxo-octanoyl-ACP ⇌ NADP + 6-methyl-3-hydroxy-octanoyl-ACP in the cytosol. 6-methyl-3-oxo-octanoyl-ACP:NADP+ oxidoreductase (EC 1.1.1.100), encoded by CP001107_1_2787.
- H+ + NADPH + 8-methyl-3-oxo-decanoyl-ACP ⇌ NADP + 8-methyl-3-hydroxy-decanoyl-ACP in the cytosol. 8-methyl-3-oxo-decanoyl-ACP:NADP+ oxidoreductase (EC 1.1.1.100), encoded by CP001107_1_2787.
- H+ + NADPH + 10-methyl-3-oxo-dodecanoyl-ACP ⇌ NADP + 10-methyl-3-hydroxy-dodecanoyl-ACP in the cytosol. 10-methyl-3-oxo-dodecanoyl-ACP:NADP+ oxidoreductase (EC 1.1.1.100), encoded by CP001107_1_2787.
- H+ + NADPH + 12-methyl-3-oxo-tetra-decanoyl-ACP ⇌ NADP + 12-methyl-3-hydroxy-tetra-decanoyl-ACP in the cytosol. 12-methyl-3-oxo-tetra-decanoyl-ACP:NADP+ oxidoreductase (EC 1.1.1.100), encoded by CP001107_1_2787.
- H+ + NADPH + 14-methyl-3-oxo-hexa-decanoyl-ACP ⇌ NADP + 14-methyl-3-hydroxy-hexa-decanoyl-ACP in the cytosol. 14-methyl-3-oxo-hexa-decanoyl-ACP:NADP+ oxidoreductase (EC 1.1.1.100), encoded by CP001107_1_2787.
- H+ + NADPH + 5-methyl-3-oxo-hexanoyl-ACP ⇌ NADP + 5-methyl-3-hydroxy-hexanoyl-ACP in the cytosol. 5-methyl-3-oxo-hexanoyl-ACP:NADP+ oxidoreductase (EC 1.1.1.100), encoded by CP001107_1_2787.
- H+ + NADPH + 7-methyl-3-oxo-octanoyl-ACP ⇌ NADP + 7-methyl-3-hydroxy-octanoyl-ACP in the cytosol. 7-methyl-3-oxo-octanoyl-ACP:NADP+ oxidoreductase (EC 1.1.1.100), encoded by CP001107_1_2787.
- H+ + NADPH + 9-methyl-3-oxo-decanoyl-ACP ⇌ NADP + 9-methyl-3-hydroxy-decanoyl-ACP in the cytosol. 9-methyl-3-oxo-decanoyl-ACP:NADP+ oxidoreductase (EC 1.1.1.100), encoded by CP001107_1_2787.
- H+ + NADPH + 11-methyl-3-oxo-dodecanoyl-ACP ⇌ NADP + 11-methyl-3-hydroxy-dodecanoyl-ACP in the cytosol. 11-methyl-3-oxo-dodecanoyl-ACP:NADP+ oxidoreductase (EC 1.1.1.100), encoded by CP001107_1_2787.
- H+ + NADPH + 13-methyl-3-oxo-tetra-decanoyl-ACP ⇌ NADP + 13-methyl-3-hydroxy-tetra-decanoyl-ACP in the cytosol. 13-methyl-3-oxo-tetra-decanoyl-ACP:NADP+ oxidoreductase (EC 1.1.1.100), encoded by CP001107_1_2787.
- H+ + NADPH + 15-methyl-3-oxo-hexa-decanoyl-ACP ⇌ NADP + 15-methyl-3-hydroxy-hexa-decanoyl-ACP in the cytosol. 15-methyl-3-oxo-hexa-decanoyl-ACP:NADP+ oxidoreductase (EC 1.1.1.100), encoded by CP001107_1_2787.
- H+ + NADPH + 4-methyl-3-oxo-pentanoyl-ACP ⇌ NADP + 4-methyl-3-hydroxy-pentanoyl-ACP in the cytosol. 4-methyl-3-oxo-pentanoyl-ACP:NADP+ oxidoreductase (EC 1.1.1.100), encoded by CP001107_1_2787.
- H+ + NADPH + 6-methyl-3-oxo-heptanoyl-ACP ⇌ NADP + 6-methyl-3-hydroxy-heptanoyl-ACP in the cytosol. 6-methyl-3-oxo-heptanoyl-ACP:NADP+ oxidoreductase (EC 1.1.1.100), encoded by CP001107_1_2787.
- H+ + NADPH + 8-methyl-3-oxo-nonanoyl-ACP ⇌ NADP + 8-methyl-3-hydroxy-nonanoyl-ACP in the cytosol. 8-methyl-3-oxo-nonanoyl-ACP:NADP+ oxidoreductase (EC 1.1.1.100), encoded by CP001107_1_2787.
- H+ + NADPH + 10-methyl-3-oxo-undecanoyl-ACP ⇌ NADP + 10-methyl-3-hydroxy-undecanoyl-ACP in the cytosol. 10-methyl-3-oxo-undecanoyl-ACP:NADP+ oxidoreductase (EC 1.1.1.100), encoded by CP001107_1_2787.
- H+ + NADPH + 12-methyl-3-oxo-tridecanoyl-ACP ⇌ NADP + 12-methyl-3-hydroxy-tridecanoyl-ACP in the cytosol. 12-methyl-3-oxo-tridecanoyl-ACP:NADP+ oxidoreductase (EC 1.1.1.100), encoded by CP001107_1_2787.
- H+ + NADPH + 14-methyl-3-oxo-pentadecanoyl-ACP ⇌ NADP + 14-methyl-3-hydroxy-pentadecanoyl-ACP in the cytosol. 14-methyl-3-oxo-pentadecanoyl-ACP:NADP+ oxidoreductase (EC 1.1.1.100), encoded by CP001107_1_2787.
- H+ + NADPH + 3-Oxooctodecanoyl-ACP ⇌ NADP + 3-Hydroxyoctodecanoyl-ACP in the cytosol. 3-Hydroxyoctodecanoyl-ACP:NADP+ oxidoreductase (EC 1.1.1.100), encoded by CP001107_1_2787.
- H+ + NADH + trans-2,3-Dehydroacyl-[acyl-carrier protein] → NAD + Acyl-[acyl-carrier protein] in the cytosol. acyl-[acyl-carrier-protein]:NAD+ oxidoreductase (EC 1.3.1.9), encoded by CP001107_1_2789. KEGG R01403; MetaNetX MNXR106970.
- R-3-hydroxypalmitoyl-acyl-carrierprotein- ⇌ H2O + 2-Hexadecenoyl-[acyl-carrier protein] in the cytosol. (3R)-3-Hydroxypalmitoyl-[acyl-carrier protein] hydro-lyase (EC 4.2.1.59), no gene assigned.
- H+ + NADH + (2E)-Octadecenoyl-[acp] → NAD + Stearoyl-[acyl-carrier protein] in the cytosol. rxn07579 (EC 1.3.1.9), encoded by CP001107_1_2789. KEGG R07765; MetaNetX MNXR111353.
- H2O + Stearoyl-[acyl-carrier protein] → H+ + ACP + ocdca in the cytosol. RXN-9548 (EC 3.1.2.14), no gene assigned.
- H+ + Malonyl-acyl-carrierprotein- + cis-dec-3-enoyl-[acyl-carrier protein] → CO2 + ACP + 3-oxo-cis-dodec-5-enoyl-[acyl-carrier protein] in the cytosol. 3-oxoacyl-[acyl-carrier-protein] synthase (n-C12:1) (EC 2.3.1.179, 2.3.1.41), encoded by CP001107_1_2786.
- H+ + NADPH + 3-oxo-cis-dodec-5-enoyl-[acyl-carrier protein] ⇌ NADP + (R)-3-hydroxy-cis-dodec-5-enoyl-[acyl-carrier protein] in the cytosol. 3-oxoacyl-[acyl-carrier-protein] reductase (n-C12:1) (EC 1.1.1.100), encoded by CP001107_1_2787.
- (R)-3-hydroxy-cis-dodec-5-enoyl-[acyl-carrier protein] → H2O + trans-3-cis-5-dodecenoyl-[acyl-carrier protein] in the cytosol. 3-hydroxyacyl-[acyl-carrier-protein] dehydratase (n-C12:1) (EC 4.2.1.59), no gene assigned.
- H+ + NADH + trans-3-cis-5-dodecenoyl-[acyl-carrier protein] ⇌ NAD + cis-dodec-5-enoyl-[acyl-carrier protein] in the cytosol. enoyl-[acyl-carrier-protein] reductase (NADH) (n-C12:1) (EC 1.3.1.9), encoded by CP001107_1_2789.
- H+ + Malonyl-acyl-carrierprotein- + cis-dodec-5-enoyl-[acyl-carrier protein] → CO2 + ACP + 3-oxo-cis-myristol-7-eoyl-[acyl-carrier protein] in the cytosol. 3-oxoacyl-[acyl-carrier-protein] synthase (n-C14:1) (EC 2.3.1.179, 2.3.1.41), encoded by CP001107_1_2786.
- H+ + NADPH + 3-oxo-cis-myristol-7-eoyl-[acyl-carrier protein] ⇌ NADP + (R)-3-hydroxy-cis-myristol-7-eoyl-[acyl-carrier protein] in the cytosol. 3-oxoacyl-[acyl-carrier-protein] reductase (n-C14:1) (EC 1.1.1.100), encoded by CP001107_1_2787.
- (R)-3-hydroxy-cis-myristol-7-eoyl-[acyl-carrier protein] → H2O + trans-3-cis-7-myristoleoyl-[acyl-carrier protein] in the cytosol. 3-hydroxyacyl-[acyl-carrier-protein] dehydratase (n-C14:1) (EC 4.2.1.59), no gene assigned.
- H+ + NADH + trans-3-cis-7-myristoleoyl-[acyl-carrier protein] ⇌ NAD + Tetradecenoyl-ACP in the cytosol. enoyl-[acyl-carrier-protein] reductase (NADH) (n-C14:1) (EC 1.3.1.9), encoded by CP001107_1_2789.
- H+ + Malonyl-acyl-carrierprotein- + Tetradecenoyl-ACP → CO2 + ACP + 3-oxo-cis-palm-9-eoyl-[acyl-carrier protein] in the cytosol. 3-oxoacyl-[acyl-carrier-protein] synthase (n-C16:1) (EC 2.3.1.179, 2.3.1.41), encoded by CP001107_1_2786.
- H+ + NADPH + 3-oxo-cis-palm-9-eoyl-[acyl-carrier protein] ⇌ NADP + (R)-3-hydroxy-cis-palm-9-eoyl-[acyl-carrier protein] in the cytosol. 3-oxoacyl-[acyl-carrier-protein] reductase (n-C16:1) (EC 1.1.1.100), encoded by CP001107_1_2787.
- (R)-3-hydroxy-cis-palm-9-eoyl-[acyl-carrier protein] → H2O + trans-3-cis-9-palmitoleoyl-[acyl-carrier protein] in the cytosol. 3-hydroxyacyl-[acyl-carrier-protein] dehydratase (n-C16:1) (EC 4.2.1.59), no gene assigned.
- H+ + NADH + trans-3-cis-9-palmitoleoyl-[acyl-carrier protein] ⇌ NAD + Hexadecenoyl-ACP in the cytosol. enoyl-[acyl-carrier-protein] reductase (NADH) (n-C16:1) (EC 1.3.1.9), encoded by CP001107_1_2789.
- H+ + Malonyl-acyl-carrierprotein- + Hexadecenoyl-ACP → CO2 + ACP + 3-oxo-cis-vacc-11-enoyl-[acyl-carrier protein] in the cytosol. 3-oxoacyl-[acyl-carrier-protein] synthase (n-C18:1) (EC 2.3.1.179, 2.3.1.41), encoded by CP001107_1_2786.
- H+ + NADPH + 3-oxo-cis-vacc-11-enoyl-[acyl-carrier protein] ⇌ NADP + (R)-3-hydroxy-cis-vacc-11-enoyl-[acyl-carrier protein] in the cytosol. 3-oxoacyl-[acyl-carrier-protein] reductase (n-C18:1) (EC 1.1.1.100), encoded by CP001107_1_2787.
- (R)-3-hydroxy-cis-vacc-11-enoyl-[acyl-carrier protein] → H2O + trans-3-cis-11-vacceoyl-[acyl-carrier protein] in the cytosol. 3-hydroxyacyl-[acyl-carrier-protein] dehydratase (n-C18:1) (EC 4.2.1.59), no gene assigned.
- H+ + NADH + trans-3-cis-11-vacceoyl-[acyl-carrier protein] ⇌ NAD + Octadecenoyl-ACP in the cytosol. enoyl-[acyl-carrier-protein] reductase (NADH) (n-C18:1) (EC 1.3.1.9), encoded by CP001107_1_2789.
- H2O + Octadecanoyl-ACP → H+ + ACP + ocdca in the cytosol. fatty-acyl-ACP hydrolase (EC 3.1.2.14), no gene assigned.
- 12 H+ + 8 NADPH + 4 Malonyl-acyl-carrierprotein- + Iso-C6:0 ACP → 4 H2O + 4 CO2 + 8 NADP + 4 ACP + Iso-C14:0 ACP in the cytosol. b-ketoacyl synthetase (Iso-C14:0) (EC 2.3.1.179, 2.3.1.41), encoded by CP001107_1_2786.
- 12 H+ + 8 NADPH + 4 Malonyl-acyl-carrierprotein- + Iso-C7:0 ACP → 4 H2O + 4 CO2 + 8 NADP + 4 ACP + iso-C15:0 ACP in the cytosol. b-ketoacyl synthetase (Iso-C15:0) (EC 2.3.1.179, 2.3.1.41), encoded by CP001107_1_2786.
- 15 H+ + 10 NADPH + 5 Malonyl-acyl-carrierprotein- + Fatty Acid (n-C5:0 ACP) → 5 H2O + 5 CO2 + 10 NADP + 5 ACP + pentadecanoyl-ACP (n-C15:0ACP) in the cytosol. b-ketoacyl synthetase (C15:0) (EC 2.3.1.179, 2.3.1.41), encoded by CP001107_1_2786.
- 15 H+ + 10 NADPH + 5 Malonyl-acyl-carrierprotein- + Iso-C6:0 ACP → 5 H2O + 5 CO2 + 10 NADP + 5 ACP + Iso-C16:0 ACP in the cytosol. b-ketoacyl synthetase (Iso-C16:0) (EC 2.3.1.179, 2.3.1.41), encoded by CP001107_1_2786.
- 18 H+ + 12 NADPH + 6 Malonyl-acyl-carrierprotein- + Fatty Acid (n-C5:0 ACP) → 6 H2O + 6 CO2 + 12 NADP + 6 ACP + heptadecanoyl-ACP (n-C17:0ACP) in the cytosol. b-ketoacyl synthetase (C17:0) (EC 2.3.1.179, 2.3.1.41), encoded by CP001107_1_2786.

Genes: CP001107_1_2789, CP001107_1_2787, CP001107_1_2783, CP001107_1_2786, CP001107_1_2631, CP001107_1_528